Path2Models BMID000000142567: Pyrimidine metabolism
Organism: Candidatus Liberibacter asiaticus str. gxpsy
39 reactions and 34 genes.
The model assigns no subsystems; reactions are grouped by the KEGG pathway of their KEGG reaction, so a group may be only a fragment of its pathway. Arrows are two-way because the pipeline did not curate directions.

1. ATP:UMP phosphotransferase (MNXR56029_i), EC 2.7.4.14, 2.7.4.22, 2.7.4.25, 2.7.4.4
   UDP + ADP ⇌ ATP + UMP(2-)  (intracellular)
   Genes: WSI_02085 or WSI_01620
   KEGG R00158

2. Uridine 5'-monophosphate phosphohydrolase (MNXR3875_i), EC 3.1.3.1, 3.1.3.2, 3.1.3.25, 3.1.3.31, 3.1.3.5, 3.1.4.16
   H2O + UMP(2-) ⇌ uridine + phosphate  (intracellular)
   Genes: WSI_02560
   KEGG R00963

3. orotidine-5'-phosphate carboxy-lyase (UMP-forming) (MNXR3967_i), EC 4.1.1.23
   H(+) + orotidine 5'-phosphate(3-) ⇌ CO(2) + UMP(2-)  (intracellular)
   Genes: WSI_01600
   KEGG R00965

4. Uridine triphosphate pyrophosphohydrolase (MNXR3903_i), EC 3.1.3.31, 3.1.4.1, 3.6.1.19, 3.6.1.23, 3.6.1.8, 3.6.1.9
   H(+) + diphosphate(3-) + UMP(2-) ⇌ UTP (3-) + H2O  (intracellular)
   Genes: WSI_02815
   KEGG R00662

5. UTP:RNA uridylyltransferase (MNXR59158_i), EC 2.7.7.48, 2.7.7.52, 2.7.7.6
   diphosphate(3-) + A 3'-phosphopolynucleotide ⇌ UTP (3-) + A 3'-phosphopolynucleotide  (intracellular)
   Genes: WSI_00030 or WSI_00035 or WSI_00525 or WSI_04015
   KEGG R00443

6. polyribonucleotide:phosphate uridylyltransferase (MNXR59153_i), EC 2.7.7.8
   UDP + A 3'-phosphopolynucleotide ⇌ A 3'-phosphopolynucleotide + phosphate  (intracellular)
   Genes: WSI_02040
   KEGG R00438

7. CTP:RNA cytidylyltransferase (DNA-directed) (MNXR59157_i), EC 2.7.7.48, 2.7.7.6
   A 3'-phosphopolynucleotide + CTP(3-) ⇌ diphosphate(3-) + A 3'-phosphopolynucleotide  (intracellular)
   Genes: WSI_00030 or WSI_00035 or WSI_00525 or WSI_04015
   KEGG R00442

8. polyribonucleotide:phosphate cytidylyltransferase (MNXR59155_i), EC 2.7.7.8
   CDP + A 3'-phosphopolynucleotide ⇌ A 3'-phosphopolynucleotide + phosphate  (intracellular)
   Genes: WSI_02040
   KEGG R00440

9. Orotidine-5'-phosphate:diphosphate phospho-alpha-D-ribosyl-transferase (MNXR55810_i), EC 2.4.2.10
   orotate + 5-phosphoribosyl diphosphate ⇌ diphosphate(3-) + orotidine 5'-phosphate(3-)  (intracellular)
   Genes: WSI_04400
   KEGG R01870

10. Deoxycytidine triphosphate:DNA deoxynucleotidyltransferase (DNA-directed) (MNXR14584_i), EC 2.7.7.7
   diphosphate(3-) + DNA ⇌ dCTP(3-) + DNA  (intracellular)
   Genes: WSI_00425 or WSI_00725 or WSI_01290 or WSI_01605 or WSI_01870 or WSI_01940 or WSI_02155 or WSI_03515
   KEGG R00377

11. ATP:dCDP phosphotransferase (MNXR55764_i), EC 2.7.4.6
   H(+) + ATP + dCDP ⇌ dCTP(3-) + ADP  (intracellular)
   Genes: WSI_01285
   KEGG R02326

12. dCTP aminohydrolase (MNXR1475_i), EC 3.5.4.13, 3.5.4.14
   H(+) + H2O + dCTP(3-) ⇌ NH4(+) + dUTP(3-)  (intracellular)
   Genes: WSI_01735
   KEGG R02325

13. dUTP nucleotidohydrolase (MNXR1816_i), EC 3.6.1.19, 3.6.1.23
   H2O + dUTP(3-) ⇌ H(+) + diphosphate(3-) + dUMP  (intracellular)
   Genes: WSI_04470 or WSI_02815
   KEGG R02100

14. ATP:dUMP phosphotransferase (MNXR56041_i), EC 2.7.4.14, 2.7.4.22, 2.7.4.25, 2.7.4.4, 2.7.4.9, 2.7.4.-
   dUDP + ADP ⇌ dUMP + ATP  (intracellular)
   Genes: WSI_00430
   KEGG R02098

15. 5,10-Methylenetetrahydrofolate:dUMP C-methyltransferase (MNXR5095_i), EC 2.1.1.45
   (6R)-5,10-methylenetetrahydrofolate + dUMP ⇌ dTMP + dihydrofolate(2-)  (intracellular)
   Genes: WSI_04110
   KEGG R02101

16. ATP:dTMP phosphotransferase (MNXR55303_i), EC 2.7.4.12, 2.7.4.9
   dTDP + ADP ⇌ dTMP + ATP  (intracellular)
   Genes: WSI_00430
   KEGG R02094

17. Thymidylate 5'-phosphohydrolase (MNXR3878_i), EC 3.1.3.35, 3.1.3.5
   H2O + dTMP ⇌ thymidine + phosphate  (intracellular)
   Genes: WSI_02560
   KEGG R01569

18. deoxythymidine triphosphate:DNA deoxynucleotidyltransferase (DNA-directed) (MNXR14585_i), EC 2.7.7.7
   diphosphate(3-) + DNA ⇌ dTTP(3-) + DNA  (intracellular)
   Genes: WSI_00425 or WSI_00725 or WSI_01290 or WSI_01605 or WSI_01870 or WSI_01940 or WSI_02155 or WSI_03515
   KEGG R00378

19. ATP:dTDP phosphotransferase (MNXR55761_i), EC 2.7.4.6
   H(+) + dTDP + ATP ⇌ dTTP(3-) + ADP  (intracellular)
   Genes: WSI_01285
   KEGG R02093

20. ATP:dUDP phosphotransferase (MNXR55763_i), EC 2.7.4.6
   H(+) + ATP + dUDP ⇌ dUTP(3-) + ADP  (intracellular)
   Genes: WSI_01285
   KEGG R02331

21. CTP aminohydrolase (MNXR1476_i), EC 3.5.4.13
   H(+) + H2O + CTP(3-) ⇌ UTP (3-) + NH4(+)  (intracellular)
   Genes: WSI_01735
   KEGG R00568

22. UTP:ammonia ligase (ADP-forming) (MNXR1317_i), EC 6.3.4.2
   2 H(+) + CTP(3-) + ADP + phosphate ⇌ UTP (3-) + NH4(+) + ATP  (intracellular)
   Genes: WSI_00310
   KEGG R00571

23. ATP:UDP phosphotransferase (MNXR55759_i), EC 2.7.4.6
   H(+) + UDP + ATP ⇌ UTP (3-) + ADP  (intracellular)
   Genes: WSI_01285
   KEGG R00156

24. UTP:L-glutamine amido-ligase (ADP-forming) (MNXR32700_i), EC 6.3.4.2
   2 H(+) + CTP(3-) + ADP + L-glutamate + phosphate ⇌ UTP (3-) + H2O + ATP + L-glutamine zwitterion  (intracellular)
   Genes: WSI_00310
   KEGG R00573

25. hydrogen-carbonate:L-glutamine amido-ligase (ADP-forming, carbamate-phosphorylating) (MNXR33037_i), EC 6.3.5.5
   H2O + 2 ATP + L-glutamine zwitterion + bicarbonate ⇌ 2 H(+) + carbamoyl phosphate(2-) + 2 ADP + L-glutamate + phosphate  (intracellular)
   Genes: WSI_01435 or WSI_01530
   KEGG R00575

26. carbamoyl-phosphate:L-aspartate carbamoyltransferase (MNXR856_i), EC 2.1.3.2
   H(+) + N-carbamoyl-L-aspartate(2-) + phosphate ⇌ carbamoyl phosphate(2-) + L-aspartate(1-)  (intracellular)
   Genes: WSI_00840
   KEGG R01397

27. (S)-dihydroorotate:fumarate oxidoreductase (MNXR9364_i), EC 1.3.98.1
   orotate + succinate(2-) ⇌ (S)-dihydroorotate + fumarate(2-)  (intracellular)
   Genes: WSI_01505
   KEGG R01867

28. (S)-dihydroorotate amidohydrolase (MNXR1576_i), EC 3.5.2.3
   H2O + (S)-dihydroorotate ⇌ H(+) + N-carbamoyl-L-aspartate(2-)  (intracellular)
   Genes: WSI_00845 or WSI_04405
   KEGG R01993

29. (S)-dihydroorotate:quinone oxidoreductase (MNXR59294_i), EC 1.3.5.2
   orotate + a quinol ⇌ a quinone + (S)-dihydroorotate  (intracellular)
   Genes: WSI_01505
   KEGG R01868

30. (S)-dihydroorotate:NAD+ oxidoreductase (MNXR5700_i), EC 1.3.1.14, 1.3.3.2, 1.3.99.11
   H(+) + NADH(2-) + orotate ⇌ (S)-dihydroorotate + NAD(+)  (intracellular)
   Genes: WSI_01505
   KEGG R01869

31. ATP:CDP phosphotransferase (MNXR55760_i), EC 2.7.4.3, 2.7.4.6
   H(+) + CDP + ATP ⇌ CTP(3-) + ADP  (intracellular)
   Genes: WSI_01285
   KEGG R00570

32. ATP:CMP phosphotransferase (MNXR55182_i), EC 2.7.4.14, 2.7.4.25, 2.7.4.3
   CDP + ADP ⇌ ATP + CMP  (intracellular)
   Genes: WSI_01620
   KEGG R00512

33. Cytidine-5'-monophosphate phosphohydrolase (MNXR3877_i), EC 3.1.3.1, 3.1.3.2, 3.1.3.5
   H2O + CMP ⇌ cytidine + phosphate  (intracellular)
   Genes: WSI_02560
   KEGG R00511

34. 2'-Deoxyuridine 5'-diphosphate:oxidized-thioredoxin 2'-oxidoreductase (MNXR55892_i), EC 1.17.4.1
   thioredoxin + UDP ⇌ thioredoxin disulfide + H2O + dUDP  (intracellular)
   Genes: WSI_03445 or WSI_03565
   KEGG R02018

35. NADPH:oxidized-thioredoxin oxidoreductase (MNXR5117_i), EC 1.6.4.5, 1.8.1.9
   H(+) + thioredoxin disulfide + NADPH ⇌ thioredoxin + NADP(+)  (intracellular)
   Genes: WSI_00755
   KEGG R02016

36. 2'-Deoxycytidine diphosphate:oxidized-thioredoxin 2'-oxidoreductase (MNXR55890_i), EC 1.17.4.1
   thioredoxin + CDP ⇌ thioredoxin disulfide + H2O + dCDP  (intracellular)
   Genes: WSI_03445 or WSI_03565
   KEGG R02024

37. ATP:dCMP phosphotransferase (MNXR55188_i), EC 2.7.4.14, 2.7.4.25, 2.7.4.-
   dCDP + ADP ⇌ dCMP(2-) + ATP  (intracellular)
   Genes: WSI_01620
   KEGG R01665

38. 2'-Deoxycytidine 5'-monophosphate phosphohydrolase (MNXR3876_i), EC 3.1.3.-, 3.1.3.5
   H2O + dCMP(2-) ⇌ 2'-deoxycytidine + phosphate  (intracellular)
   Genes: WSI_02560
   KEGG R01664

39. dCDP nucleotidohydrolase (MNXR55753_i), EC 3.6.1.12, 3.6.1.15, 3.6.1.19, 3.6.1.6, 3.6.1.9
   H2O + dCDP ⇌ H(+) + dCMP(2-) + phosphate  (intracellular)
   Genes: WSI_01620
   KEGG R01667